AAA023D18 (celawson87/reverseEcology): Transport
Organism: an organism or community that the file does not name
23 reactions and 42 genes.
The model file names no subsystems; reactions are grouped by the subsystem or pathway that their identifiers have in BiGG, VMH, KEGG or MetaCyc, so a group may be only a fragment of its pathway.

- H2O [cytosol] + ATP [cytosol] + L-Valine [extracellular] => ADP [cytosol] + Phosphate [cytosol] + H+ [cytosol] + L-Valine [cytosol]. L-Valine-ABC transport (EC 3.6.3.22), encoded by AAA023D18_CDS_1076 or AAA023D18_CDS_1074 or (AAA023D18_CDS_1072 or AAA023D18_CDS_1194) or (AAA023D18_CDS_1193 or AAA023D18_CDS_1075) or (AAA023D18_CDS_1073 or AAA023D18_CDS_1195).
- Mg [cytosol] <=> Mg [extracellular]. magnesium transport in/out via permease (no H+) (EC 1.A.35.-.-), encoded by AAA023D18_CDS_1124.
- NADH [cytosol] + NADP [cytosol] + 2 H+ [extracellular] <=> NAD [cytosol] + NADPH [cytosol] + 2 H+ [cytosol]. NAD(P) transhydrogenase (EC 1.6.1.1), encoded by AAA023D18_CDS_1375 and (AAA023D18_CDS_1376 or AAA023D18_CDS_1377).
- H2O [cytosol] + ATP [cytosol] + Phosphate [extracellular] <=> ADP [cytosol] + 2 Phosphate [cytosol] + H+ [cytosol]. Orthophosphate-ABC transport (EC 3.6.3.27, 3.A.1.7.-, 7.3.2.1), encoded by AAA023D18_CDS_1130 and AAA023D18_CDS_1128 and AAA023D18_CDS_1129 and AAA023D18_CDS_1131.
- NADH [cytosol] + 4.5 H+ [cytosol] + Ubiquinone-8 [cytosol] <=> NAD [cytosol] + 3.5 H+ [extracellular] + Ubiquinol-8 [cytosol]. NADH dehydrogenase (ubiquinone-8 & 3.5 protons) (EC 1.6.5.3), encoded by AAA023D18_CDS_1280 and AAA023D18_CDS_1279 and AAA023D18_CDS_1281 and AAA023D18_CDS_1277 and AAA023D18_CDS_1287 and AAA023D18_CDS_1284 and AAA023D18_CDS_1290 and AAA023D18_CDS_1282 and AAA023D18_CDS_1278 and AAA023D18_CDS_1286 and AAA023D18_CDS_1285 and AAA023D18_CDS_1289 and AAA023D18_CDS_1291 and AAA023D18_CDS_1288.
- H2O [cytosol] + ATP [cytosol] + Spermidine [extracellular] => ADP [cytosol] + Phosphate [cytosol] + H+ [cytosol] + Spermidine [cytosol]. Spermidine-ABC transport (EC 3.6.3.31), encoded by unknown gene and AAA023D18_CDS_1343 and AAA023D18_CDS_1342 and unknown genes and AAA023D18_CDS_1341.
- H2O [cytosol] + ATP [cytosol] + Glycerol-3-phosphate [extracellular] => ADP [cytosol] + Phosphate [cytosol] + H+ [cytosol] + Glycerol-3-phosphate [cytosol]. sn-Glycerol ABC transport (EC 3.6.3.20, 7.6.2.j), encoded by AAA023D18_CDS_943 or AAA023D18_CDS_1172.
- H+ [extracellular] + K+ [cytosol] <=> H+ [cytosol] + K+ [extracellular]. potassium transport out via proton antiport (EC 2.A.37.-.-), encoded by AAA023D18_CDS_560 or AAA023D18_CDS_1309.
- H2O [cytosol] + ATP [cytosol] + L-Isoleucine [extracellular] => ADP [cytosol] + Phosphate [cytosol] + H+ [cytosol] + L-Isoleucine [cytosol]. L-Isoleucine-ABC transport (EC 3.6.3.22), encoded by AAA023D18_CDS_1076 or AAA023D18_CDS_1074 or (AAA023D18_CDS_1072 or AAA023D18_CDS_1194) or (AAA023D18_CDS_1073 or AAA023D18_CDS_1195) or (AAA023D18_CDS_1193 or AAA023D18_CDS_1075).
- H2O [cytosol] + ATP [cytosol] + L-Leucine [extracellular] => ADP [cytosol] + Phosphate [cytosol] + H+ [cytosol] + L-Leucine [cytosol]. L-Leucine-ABC transport (EC 3.6.3.22), encoded by AAA023D18_CDS_1076 or AAA023D18_CDS_1074 or (AAA023D18_CDS_1072 or AAA023D18_CDS_1194) or (AAA023D18_CDS_1073 or AAA023D18_CDS_1195) or (AAA023D18_CDS_1193 or AAA023D18_CDS_1075).
- H+ [extracellular] + HYXN [extracellular] <=> H+ [cytosol] + HYXN [cytosol]. Hypoxanthine ion-coupled transport, encoded by AAA023D18_CDS_1492 or AAA023D18_CDS_1432.
- K+ [extracellular] <=> K+ [cytosol]. Potassium uptake (EC 1.A.1.-.-), encoded by AAA023D18_CDS_1137.
- H2O [cytosol] + ATP [cytosol] + Cd2+ [cytosol] => ADP [cytosol] + Phosphate [cytosol] + H+ [cytosol] + Cd2+ [extracellular]. cadmium transport out via ABC system (EC 3.6.3.3, 3.6.3.46, 3.A.3.-.-), encoded by AAA023D18_CDS_1361.
- H+ [extracellular] + Cytosine [extracellular] <=> H+ [cytosol] + Cytosine [cytosol]. cytosine transport in via proton symport, encoded by AAA023D18_CDS_777.
- H2O [cytosol] + ATP [cytosol] + Hg2+ [cytosol] => ADP [cytosol] + Phosphate [cytosol] + H+ [cytosol] + Hg2+ [extracellular]. Mercury (Hg+2) ABC transporter, encoded by AAA023D18_CDS_1361.
- H+ [extracellular] + Thiamin [extracellular] <=> H+ [cytosol] + Thiamin [cytosol]. Thiamine transport in via proton symport, encoded by AAA023D18_CDS_777.
- H+ [extracellular] + Uracil [extracellular] <=> H+ [cytosol] + Uracil [cytosol]. Uracil ion-coupled transport (EC 2.A.40.-.-), encoded by AAA023D18_CDS_777.
- H2O [cytosol] + ATP [cytosol] + Pb [cytosol] => ADP [cytosol] + Phosphate [cytosol] + H+ [cytosol] + Pb [extracellular]. Lead (Pb+2) ABC transporter, encoded by AAA023D18_CDS_1361.
- Co2+ [cytosol] <=> Co2+ [extracellular]. cobalt transport in/out via permease (no H+), encoded by AAA023D18_CDS_1124.
- H2O [cytosol] + ATP [cytosol] + Putrescine [extracellular] => ADP [cytosol] + Phosphate [cytosol] + H+ [cytosol] + Putrescine [cytosol]. Putrescine-ABC transport (EC 3.6.3.31), encoded by unknown gene and AAA023D18_CDS_1343 and AAA023D18_CDS_1342 and unknown genes and AAA023D18_CDS_1341.
- H+ [extracellular] + Allantoin [extracellular] <=> H+ [cytosol] + Allantoin [cytosol]. allantoin transport in via proton symport, encoded by AAA023D18_CDS_777.
- H2O [cytosol] + ATP [cytosol] + Cu2+ [extracellular] => ADP [cytosol] + Phosphate [cytosol] + Cu2+ [cytosol] + H+ [cytosol]. Copper transport via ABC system, encoded by AAA023D18_CDS_1361.
- H2O [cytosol] + ATP [cytosol] + Cu2+ [cytosol] => ADP [cytosol] + Phosphate [cytosol] + Cu2+ [extracellular] + H+ [cytosol]. Copper export via ATPase (EC 3.6.3.-, 3.6.3.4, 3.A.3.-.-), encoded by AAA023D18_CDS_1361.

Genes: AAA023D18_CDS_1076, AAA023D18_CDS_1074, AAA023D18_CDS_1072, AAA023D18_CDS_1194, AAA023D18_CDS_1193, AAA023D18_CDS_1075, AAA023D18_CDS_1073, AAA023D18_CDS_1195, AAA023D18_CDS_1124, AAA023D18_CDS_1375, AAA023D18_CDS_1376, AAA023D18_CDS_1377, AAA023D18_CDS_1130, AAA023D18_CDS_1128, AAA023D18_CDS_1129, AAA023D18_CDS_1131, AAA023D18_CDS_1280, AAA023D18_CDS_1279, AAA023D18_CDS_1281, AAA023D18_CDS_1277, AAA023D18_CDS_1287, AAA023D18_CDS_1284, AAA023D18_CDS_1290, AAA023D18_CDS_1282, AAA023D18_CDS_1278, AAA023D18_CDS_1286, AAA023D18_CDS_1285, AAA023D18_CDS_1289, AAA023D18_CDS_1291, AAA023D18_CDS_1288, AAA023D18_CDS_1343, AAA023D18_CDS_1342, AAA023D18_CDS_1341, AAA023D18_CDS_943, AAA023D18_CDS_1172, AAA023D18_CDS_560, AAA023D18_CDS_1309, AAA023D18_CDS_1492, AAA023D18_CDS_1432, AAA023D18_CDS_1137, AAA023D18_CDS_1361, AAA023D18_CDS_777